One subsystem of 86332.0 (lanl/friendlyNets), a genome-scale metabolic model of Mogibacterium pumilum: 8 reactions and 9 genes.
The model file names no subsystems; reactions are grouped by the subsystem or pathway that their identifiers have in BiGG, VMH, KEGG or MetaCyc, so a group may be only a fragment of its pathway.

1. N2-Acetyl-L-ornithine amidohydrolase, EC 3.5.1.14, 3.5.1.16
   N-Acetylornithine + H2O ⇌ Acetate + Ornithine  (cytosol)
   Genes: WP_094233985.1

2. N-acetyl-L-citrulline amidohydrolase, EC 3.5.1.16
   N-Acetyl-L-citrulline + H2O ⇌ Citrulline + Acetate  (cytosol)
   Genes: WP_094233985.1

3. L-ornithine ammonia-lyase (cyclizing; L-proline-forming), EC 4.3.1.12
   Ornithine → NH3 + L-Proline  (cytosol)
   Genes: WP_094233850.1

4. L-Proline:NADP+ 5-oxidoreductase, EC 1.5.1.2
   NADP + L-Proline ⇌ 1-Pyrroline-5-carboxylate + NADPH + 2 H+  (cytosol)
   Genes: WP_094234411.1

5. L-Proline:NAD+ 5-oxidoreductase, EC 1.5.1.2
   NAD + L-Proline ⇌ NADH + 2 H+ + 1-Pyrroline-5-carboxylate  (cytosol)
   Genes: WP_094234411.1

6. proline racemase, EC 5.1.1.4
   L-Proline ⇌ D-Proline  (cytosol)
   Genes: WP_094234556.1

7. 5-Aminopentanoate:lipoate oxidoreductase (cyclizing), EC 1.21.4.1, 1.4.1.12
   5-Aminopentanoate + Lipoate ⇌ D-Proline + Dihydrolipoate  (cytosol)
   Genes: WP_094234550.1 or WP_094234554.1 or WP_094234557.1 or WP_094234551.1 or WP_094234550.1 or WP_094234554.1 or WP_094234557.1 or WP_094234551.1 or WP_094234552.1

8. L-glutamate 5-semialdehyde dehydratase (spontaneous)
   L-Glutamate5-semialdehyde → H2O + H+ + 1-Pyrroline-5-carboxylate  (cytosol)

Subsystem: Arginine and proline metabolism